Tryptophan metabolism in Prevotella micans F0438
Subsystem of 883158.3 (emmamglass/ProbioticsAndWomensHealth), a genome-scale metabolic model of Prevotella micans F0438. It holds 3 reactions and 4 genes.
The model file names no subsystems; reactions are grouped by the subsystem or pathway that their identifiers have in BiGG, VMH, KEGG or MetaCyc, so a group may be only a fragment of its pathway.
Identifiers like lagg:B0E33_10030 are KEGG genes, often of other species, which seem to stand in for this genome's matching genes.

1. Indole Acetamide Hydrolase (rxn38702_c), EC 3.5.1.4
   Indole-3-acetamide + H2O => Indoleacetate + NH3  (cytosol)
   Genes: lagg:B0E33_10030 or tit:Thit_2259

2. 2-Aminomuconate Aminohydrolase (rxn02743_c), EC 3.5.99.5
   o-Aminomuconate + H2O => 4-Oxalocrotonate + NH3  (cytosol)
   Genes: xba:C7S18_00565

3. L-Tryptophan Indole-Lyase (Deaminating; Pyruvate-Forming) (rxn00473_c), EC 4.1.99.1
   L-Tryptophan + H2O <=> indol + NH3 + Pyruvate  (cytosol)
   Genes: pit:PIN17_A1377